AGORA2 Pseudomonas aeruginosa PADK2 CF510: Nicotine degradation
Organism: Pseudomonas aeruginosa PADK2 CF510
3 reactions and 4 genes.
Reactions are grouped by the subsystem they have in other AGORA2 strains.

- 2,6-Dihydroxypseudooxynicotine + H2O <=> 2,6-Dihydroxypyridine + 4-Methylaminobutyrate + H+ in the cytoplasm. 2,6-dihydroxypseudooxynicotine hydrolase, encoded by CF510_RS51820.
- 2,3-Dimethylmalate <=> 2,3-Dimethylmaleate + H2O in the cytoplasm. 2,3-Dimethylmalate hydro-lyase, encoded by WP_003118364.1.
- Methylitaconate <=> 2,3-Dimethylmaleate in the cytoplasm. Methylitaconate delta2-delta3-isomerase, encoded by WP_003109405.1 or WP_003111521.1.

Genes: CF510_RS51820, WP_003118364.1, WP_003109405.1, WP_003111521.1